2702.343 (emmamglass/Gardnerella_Pangenome), a genome-scale metabolic model of Gardnerella vaginalis: subsystems with one or two reactions
The model file names no subsystems; reactions are grouped by the subsystem or pathway that their identifiers have in BiGG, VMH, KEGG or MetaCyc, so a group may be only a fragment of its pathway.
Identifiers like gvg:HMPREF0421_21109 are KEGG genes, often of other species, which seem to stand in for this genome's matching genes.

Synthesis and degradation of ketone bodies
1. Hydroxymethylglutaryl Coa Synthase, Mitochondrial (rxn30395_c), EC 2.3.3.10, 4.1.3.5
   H2O + Acetyl-CoA + Acetoacetyl-CoA => CoA + H+ + HMG-CoA  (cytosol)
   Genes: gvg:HMPREF0421_21109

glycerol degradation V
1. Phosphoenolpyruvate:glycerone phosphotransferase (rxn00745_c), EC 2.7.1.121
   Phosphoenolpyruvate + Glycerone => Pyruvate + Glycerone-phosphate  (cytosol)
   Genes: oan:Oant_4071

ribose phosphorylation
1. D-Ribose Pyranase (rxn11775_c), EC 5.-.-.-, 5.4.99.-, 5.4.99.62
   Ribose <=> beta-D-Ribofuranose  (cytosol)
   Genes: gvg:HMPREF0421_20201

Citrate cycle (TCA cycle)
1. Fumarate Hydratase (rxn33856_c), EC 4.2.1.2
   L-Malate <=> Fumarate + H2O  (cytosol)
   Genes: ccv:CCV52592_0433
2. Complex_II (rxn30643_c), EC 1.3.5.1
   Succinate + Q <=> QH2 + Fumarate  (cytosol)
   Genes: gvg:HMPREF0421_20564 or gvh:HMPREF9231_0611

Glutathione metabolism
1. Cytosol Aminopeptidase (rxn31689_c), EC 3.4.11.1, 3.4.11.2, 3.4.11.23
   R-S-Cysteinylglycine + H2O <=> R-S-Alanine + Glycine  (cytosol)
   Genes: gvh:HMPREF9231_0348
2. L-cysteinylglycine dipeptidase (rxn32991_c), EC 3.4.11.1, 3.4.11.2, 3.4.11.23
   Cys-Gly + H2O <=> L-Cysteine + Glycine  (cytosol)
   Genes: gvh:HMPREF9231_0348

Sulfur metabolism
1. alkanesulfonate, reduced-FMN:oxygen oxidoreductase (rxn07204_c), EC 1.14.14.5
   Alkanesulfonate + O2 + FMNH2 <=> FMN + Sulfite + RCHO + H2O  (cytosol)
   Genes: pam:PANA_1376

Styrene degradation
1. Acrylamidase (rxn38278_c), EC 3.5.1.4
   Acrylamide + H2O => Acrylate + NH3  (cytosol)
   Genes: lagg:B0E33_10030 or vei:Veis_0353

Histidine metabolism
1. 5-Amino-2-oxopentanoate:2-oxoglutarate aminotransferase (rxn38148_c), EC 2.6.1.9
   imidazole acetol-phosphate + L-Glutamate <=> L-histidinol-phosphate + 2-Oxoglutarate  (cytosol)
   Genes: gvh:HMPREF9231_0222
2. L-Histidine Carboxy-Lyase (Histamine-Forming) (rxn00866_c), EC 4.1.1.22, 4.1.1.28
   H+ + L-Histidine => Histamine + CO2  (cytosol)

Biotin metabolism
1. Biotin:CoA ligase (AMP-forming) (rxn00792_c), EC 6.2.1.11, 6.3.4.10, 6.3.4.11
   BIOT + ATP => Biotinyl-5-AMP + PPi  (cytosol)
   Genes: dga:DEGR_01000 or gvh:HMPREF9231_1192
2. Biotinyl-5'-AMP:apo-[carboxylase] ligase (AMP-forming) (rxn06864_c), EC 6.3.4.10, 6.3.4.11, 6.3.4.15
   Apo-[carboxylase] + Biotinyl-5-AMP <=> AMP + 2 H+ + Holo-[carboxylase]  (cytosol)
   Genes: dga:DEGR_01000 or gvh:HMPREF9231_1192

Steroid hormone biosynthesis
1. Estrone 3-sulfate sulfohydrolase (rxn02798_c), EC 3.1.6.1, 3.1.6.2
   Estrone 3-sulfate + H2O => Estrone + Sulfate + H+  (cytosol)
   Genes: vir:X953_15095

Butanoate metabolism
1. 4-Hydroxybutanoate:NAD+ oxidoreductase (rxn38972_c), EC 1.1.1.61, 1.2.1.16
   4-Oxobutanoate + NADH + H+ <=> 4-Hydroxybutanoate + NAD  (cytosol)
   Genes: gvh:HMPREF9231_0570
2. butanal dehydrogenase (rxn34627_c), EC 1.2.1.10, 1.2.1.57, 1.2.1.87
   Butanal + NAD + CoA <=> Butyryl-CoA + NADH + H+  (cytosol)
   Genes: gvg:HMPREF0421_21285

Zeatin biosynthesis
1. delta2-isopentenyl-diphosphate:tRNA isopentenyltransferase (rxn14073_c), EC 2.5.1.75
   DMAPP + tRNA <=> tRNA containing 6-isopentenyladenosine + PPi  (cytosol)
   Genes: gvh:HMPREF9231_0969

Butirosin and neomycin biosynthesis
1. FMN reductase (rxn13939_c), EC 1.5.1.-, 1.5.1.29, 1.5.1.38
   NADPH + FMN + H+ <=> NADP + FMNH2  (cytosol)
   Genes: gvg:HMPREF0421_20229

Ascorbate and aldarate metabolism
1. rxn07486 (rxn07486_c), EC 2.7.1.69
   L-Ascorbate + Protein N-pros-phosphohistidine <=> L-Ascorbate 6-phosphate + Protein histidine  (cytosol)
   Genes: gvg:HMPREF0421_20893

Glycosphingolipid biosynthesis - ganglio series
1. N-Acetyl-D-galactosaminyl-(N-acetylneuraminyl)-D-galactosyl-D- glucosylceramide N-acetylhexosaminohydrolase (rxn15478_c), EC 3.2.1.52
   GM2 + H2O <=> N-Acetyl-beta-D-galactosamine + GM3  (cytosol)
   Genes: vig:BKP57_05100 or acel:acsn021_26320 or gdj:Gdia_1396 or air:NCTC12972_01135

Chloroalkane and chloroalkene degradation
1. cis-3-Chloro-2-propene-1-ol:NAD+ oxidoreductase (rxn14089_c), EC 1.1.1.1
   cis-3-Chloro-2-propene-1-ol + NAD <=> cis-3-Chloroallyl aldehyde + NADH + H+  (cytosol)
   Genes: gvg:HMPREF0421_21285 or gvg:HMPREF0421_20841
2. Reduced Ferredoxin:Acetylene Oxidoreductase (Atp-Hydrolysing) (rxn06926_c), EC 1.18.6.1
   Ethyne + H2O + ATP + H+ + Reducedferredoxin <=> Ethylene + ADP + Phosphate + Oxidizedferredoxin  (cytosol)
   Genes: cyp:PCC8801_1785

Naphthalene degradation
1. Alcohol:Nad+ Oxidoreductase (rxn31891_c), EC 1.1.1.1
   (2-Naphthyl)methanol + NAD <=> 2-Naphthaldehyde + NADH + H+  (cytosol)
   Genes: gvg:HMPREF0421_21285 or gvg:HMPREF0421_20841
2. 1-Hydroxymethylnaphthalene:Nad+ Oxidoreductase (rxn04726_c), EC 1.1.1.1
   1-Naphthalenemethanol + NAD <=> 1-Naphthaldehyde + NADH + H+  (cytosol)
   Genes: gvg:HMPREF0421_21285 or gvg:HMPREF0421_20841

Fatty Acid Degradation
1. primary_alcohol:NAD+ oxidoreductase (rxn05871_c), EC 1.1.1.1, 1.1.1.71
   1-Alcohol + NAD <=> NADH + H+ + RCHO  (cytosol)
   Genes: gvg:HMPREF0421_21285 or gvg:HMPREF0421_20841
2. Acetyl-Coa C-Acyltransferase, Putative / 3-Ketoacyl-Coa Thiolase, Putative (rxn31210_c), EC 2.3.1.9
   2 Acetyl-CoA <=> CoA + Acetoacetyl-CoA  (cytosol)
   Genes: gvg:HMPREF0421_21107

lactose degradation II
1. 3-Ketolactose Hydrolase (rxn38162_c), EC 3.2.1.23
   3-Ketolactose + H2O <=> 3-Keto-beta-D-galactose + beta-D-Glucose  (cytosol)
   Genes: alus:STSP2_02529 or lrs:PX52LOC_03356 or gvh:HMPREF9231_1385

D-Alanine metabolism
1. ALAR (rxn38030_c), EC 5.1.1.1
   L-Alanine <=> D-Alanine  (cytosol)
   Genes: coa:DR71_1499 or rrs:RoseRS_2559 or gvg:HMPREF0421_20911
2. ALAALAr (rxn38070_c), EC 6.3.2.4
   2 D-Alanine + ATP => Ala-Ala + ADP + Phosphate + H+  (cytosol)
   Genes: gvh:HMPREF9231_1243

superpathway of seleno-compound metabolism
1. O3-Acetyl-L-serine acetate-lyase (adding hydrogen sulfide) (rxn35480_c), EC 2.5.1.47
   O-Acetyl-L-serine + Selenide <=> Selenocysteine + Acetate  (cytosol)
   Genes: pfla:Pflav_073950 or gvh:HMPREF9231_0553

Retinol metabolism
1. Retinol Dehydrogenase (rxn32074_c), EC 1.1.1.1, 1.1.1.105
   Retinol + NAD <=> Retinal + NADH + H+  (cytosol)
   Genes: gvg:HMPREF0421_20841

phenazine-1-carboxylate biosynthesis
1. (2S)-2-Amino-4-Deoxychorismate:L-Glutamate Aminotransferase (rxn13801_c), EC 2.6.1.86
   L-Glutamine + Chorismate <=> 2-amino-2-deoxyisochorismic acid + L-Glutamate  (cytosol)
   Genes: mste:MSTE_00260

Taurine and hypotaurine metabolism
1. Acetate Kinase (Ec:2.7.2.1) (rxn34299_c), EC 2.7.2.15
   ATP + Acetate <=> Acetylphosphate + ADP  (cytosol)
   Genes: gvg:HMPREF0421_20574
2. Acetyl-Coa:Phosphate Acetyltransferase (rxn34298_c), EC 2.3.1.8
   Phosphate + Acetyl-CoA <=> CoA + Acetylphosphate  (cytosol)
   Genes: gvh:HMPREF9231_0975

Biosynthesis of ansamycins
1. 1-deoxy-1-imino-D-erythrose 4-phosphate synthase (rxn38499_c), EC 2.2.1.1
   Aminofructose 6-phosphate + ribose-5-phosphate <=> Iminoerythrose 4-phosphate + Sedoheptulose7-phosphate  (cytosol)
   Genes: apv:Apar_0129 or gvh:HMPREF9231_0780

Methane metabolism
1. Fructose-Bisphosphate Aldolase, Putative (rxn31335_c), EC 4.1.2.13
   Glycerone-phosphate + Glyceraldehyde3-phosphate <=> D-fructose-1,6-bisphosphate  (cytosol)
   Genes: gvh:HMPREF9231_1338
2. carbon-monoxide,water:ferredoxin oxidoreductase (rxn33380_c), EC 1.2.7.4
   CO2 + 3 H+ + Reducedferredoxin <=> CO + H2O + Oxidizedferredoxin  (cytosol)
   Genes: cthm:CFE_0172

base-degraded thiamine salvage
1. 4-amino-5-aminomethyl-2-methylpyrimidine aminohydrolase (rxn16839_c), EC 3.5.99.2
   NH3 + Toxopyrimidine => (4-amino-2-methylpyrimidin-5-yl)methanaminium + H2O + H+  (cytosol)
   Genes: gvh:HMPREF9231_0569

molybdenum cofactor biosynthesis
1. Adenylyl-Molybdopterin:Molybdate Molybdate Transferase (Amp-Forming) (rxn16583_c), EC 2.10.1.1
   Molybdate + 5'-O-{[({[(5aR,8R,9aR)-2-amino-4-oxo-6-sulfanyl-7-sulfido-3,5,5a,8,9a,10-hexahydro-4H-pyrano[3,2-g]pteridin-8-yl]methoxy}phosphinato)oxy]phosphinato}adenosine + H+ <=> Mo-molybdopterin + H2O + AMP  (cytosol)
   Genes: lxl:KDY119_02433 or aai:AARI_04680 or iva:Isova_2221

S-methyl-5'-thioadenosine degradation III
1. S-Methyl-5'-Thioadenosine Amidohydrolase (rxn16503_c), EC 3.5.4.31
   H2O + H+ + 5-Methylthioadenosine <=> 5'-Deoxy-5'-methylthioinosine + NH3  (cytosol)
   Genes: ddl:Desdi_2652

enterobacterial common antigen biosynthesis
1. Udp-N-Acetyl-D-Glucosamine:Undecaprenyl-Phosphate N-Acetyl-D-Glucosamine Phosphotransferase (rxn08040_c), EC 2.7.8.33
   UDP-N-acetylglucosamine + Undecaprenylphosphate <=> Undecaprenyl diphospho N-acetyl-glucosamine + UMP  (cytosol)
   Genes: gvg:HMPREF0421_20944

Chlorocyclohexane and chlorobenzene degradation
1. Chloroacetic acid halidohydrolase (rxn03599_c), EC 3.8.1.2, 3.8.1.3
   Chloroacetic acid + H2O <=> H+ + Cl- + Glycolate  (cytosol)
   Genes: gvg:HMPREF0421_20683

Caprolactam degradation
1. epsilon-Caprolactone lactonohydrolase (rxn02663_c), EC 3.1.1.-, 3.1.1.17
   2-Oxepanone + H2O => 6-Hydroxyhexanoate + H+  (cytosol)
   Genes: lmoi:VV02_08280

Cyanoamino acid metabolism
1. (R)-Prunasin beta-D-glucohydrolase (rxn15343_c), EC 3.2.1.118
   H2O + (R)-Prunasin <=> Mandelonitrile + ALPHA-D-GLUCOSE  (cytosol)
   Genes: noa:BKM31_32915
2. amygdalin beta-glucosidase (rxn15387_c), EC 3.2.1.117
   (R)-Prunasin + ALPHA-D-GLUCOSE <=> (R)-Amygdalin + H2O  (cytosol)
   Genes: noa:BKM31_32915

Phenylpropanoid biosynthesis
1. Beta-D-Glucosyl-2-Coumarinate Glucohydrolase (rxn33569_c), EC 3.2.1.21
   beta-D-Glucosyl-2-coumarinate + H2O <=> 2-Coumarinate + beta-D-Glucose  (cytosol)
   Genes: noa:BKM31_32915

Nitrotoluene degradation
1. rxn07824 (rxn07824_c), EC 1.12.99.6, 1.2.7.1, 1.2.99.2
   2,4-Diamino-6-nitrotoluene <=> 2,4-Diamino-6-hydroxylaminotoluene  (cytosol)
   Genes: cthm:CFE_0172

cyanate degradation
1. Carbonic acid hydro-lyase (rxn37640_c), EC 4.2.1.1
   H+ + H2CO3 <=> H2O + CO2  (cytosol)
   Genes: cyj:Cyan7822_5776 or gvg:HMPREF0421_20156

indolmycin biosynthesis
1. rxn46162_c, EC 2.6.1.99
   Pyruvate + L-Tryptophan => L-Alanine  (cytosol)

Steroid biosynthesis
1. (S)-2,3-Epoxysqualene mutase (cyclizing, cycloartenol-forming) (rxn02291_c), EC 5.4.99.8
   Squalene 2,3-oxide <=> Cycloartenol  (cytosol)

assimilatory sulfate reduction II
1. SULFITE-REDUCTASE-FERREDOXIN-RXN (rxn27266_c), EC 1.8.7.1
   6 Oxidized-ferredoxins + 3 H2O + H2S <=> 6 Reduced-ferredoxins + 6 H+ + Sulfite  (cytosol)

yersiniabactin biosynthesis
1. rxn44229_c
   (salicyl)adenylate + 6 NADPH + 3 S-Adenosyl-L-methionine + 3 H+ + Malonyl-CoA + 3 L-Cysteine <=> Yersiniabactin + 8 H2O + 6 NADP + CoA + AMP  (cytosol)
2. yersiniabactin synthase (rxn21403_c)
   (salicyl)adenylate + NADPH + 3 S-Adenosyl-L-methionine + 8 H+ + Malonyl-CoA + 3 L-Cysteine => Yersiniabactin + 8 H2O + NADP + CoA + AMP + 3 S-Adenosyl-homocysteine  (cytosol)

oleate biosynthesis III (cyanobacteria)
1. glycerol-3-phosphate acyltransferase (C18:0) (rxn34959_c)
   Glycerol-3-phosphate + Stearoyl-[acyl-carrier protein] <=> ACP + 1-octadecanoyl-sn-glycerol 3-phosphate  (cytosol)

lovastatin biosynthesis
1. Acyl-Coa:Malonyl-Coa C-Acyltransferase (Decarboxylating, Oxoacyl- And Enoyl-Reducing, Thioester-Hydrolysing) (rxn07217_c), EC 2.3.1.161
   11 NADPH + S-Adenosyl-L-methionine + Acetyl-CoA + 18 H+ + 8 Malonyl-CoA => 6 H2O + 11 NADP + 9 CoA + 8 CO2 + S-Adenosyl-homocysteine + Dihydromonacolin L  (cytosol)

superpathway of coenzyme A biosynthesis III (mammals)
1. type III pantothenate kinase (rxn42076_c), EC 2.7.1.33
   ADP + H+ => ATP + PAN  (cytosol)

hydrogen sulfide biosynthesis II (mammalian)
1. rxn45238_c
   L-Cysteine <=> H2S + (2R)-2-azaniumyl-4-{[(2R)-2-azaniumyl-2-carboxylatoethyl]sulfanyl}butanoate  (cytosol)

superpathway of chorismate metabolism
1. rxn47399_c, EC 2.6.1.85
   L-Glutamate => L-Glutamine + Chorismate  (cytosol)

superpathway of indole-3-acetate conjugate biosynthesis
1. rxn46381_c
   ATP + L-Leucine + Indoleacetate => PPi + AMP + H+  (cytosol)

heptadecane biosynthesis
1. long-chain-fatty-acid-[acyl-carrier-protein] ligase (18:0) (rxn34745_c)
   ATP + ocdca + ACP <=> PPi + AMP + H+ + Stearoyl-[acyl-carrier protein]  (cytosol)

hydrogen production I
1. bifurcating [FeFe] hydrogenase (rxn22535_c), EC 1.12.1.4
   NAD + 2 H2 + 2 Oxidized-ferredoxins <=> NADH + 3 H+ + 2 Reduced-ferredoxins  (cytosol)

nitrogen fixation I (ferredoxin)
1. NITROGENASE-RXN (rxn20289_c), EC 1.18.6.1
   16 H2O + 16 ATP + N2 + 8 Reduced-ferredoxins <=> 16 ADP + 16 Phosphate + 2 NH3 + 6 H+ + H2 + 8 Oxidized-ferredoxins  (cytosol)